Urea cycle in Escherichia coli MP021017 12
Subsystem of AGORA2 Escherichia coli MP021017 12, a genome-scale metabolic model of Escherichia coli MP021017 12, version 2.01. It holds 8 reactions and 20 genes.

reaction | equation | compartment | EC | gene rule | PMID
ACGS: N-acetylglutamate synthase | Acetyl-CoA + L-glutamate -> N-acetyl-L-glutamate(2-) + CoA + H+ | cytosol | 2.3.1.1 | 1116111.3.2783_1.peg | -
ACODAr: Acetylornithine deacetylase, reversible | N(2)-acetyl-L-ornithine + H2O <-> Acetate + Ornithine | cytosol | 3.5.1.14, 3.5.1.16 | 1116111.3.1278.peg or 1116111.3.1749_10.peg or 1116111.3.2611_14.peg or 1116111.3.3395.peg | -
GLYAMDTRc: Glycine Amidinotransferase, Cytosolic | L-arginine + Glycine <-> guanidinoacetic acid + Ornithine | cytosol | 2.1.4.1 | WP_000130189.1 or ECMP02101712_RS01575 or ECMP02101712_RS11400 or WP_001410759.1 or ECMP02101712_RS03750 or ECMP02101712_RS19210 | -
OCBT: ornithine carbamoyltransferase | Carbamoyl phosphate + Ornithine <-> L-citrulline + H+ + phosphate | cytosol | 2.1.3.3 | 1116111.3.4330_21.peg | -
ORNDC: Ornithine Decarboxylase | H+ + Ornithine -> CO2 + Putrescine | cytosol | 4.1.1.17 | (WP_001326492.1 or ECMP02101712_RS08925 or ECMP02101712_RS20085) or (ECMP02101712_RS09495 or WP_001411004.1) | -
SPMS: Spermidine Synthase | S-Adenosylmethioninamine + Putrescine -> 5-Methylthioadenosine + H+ + Spermidine | cytosol | 2.5.1.16 | ECMP02101712_RS22280 or WP_000818415.1 | -
AGPR: N-acetyl-g-glutamyl-phosphate reductase | 2-acetamido-5-oxopentanoate + NADP+ + phosphate <-> N-acetyl-L-gamma-glutamyl phosphate(3-) + H+ + NADPH | cytosol | 1.2.1.38 | 1116111.3.4036.peg | -
G5SADs: L-Glutamate 5-Semialdehyde Dehydratase (Spontaneous) | L-Glutamate 5-semialdehyde -> 1-Pyrroline-5-carboxylate + H2O + H+ | cytosol | - | - | -

Genes: 1116111.3.2783_1.peg, 1116111.3.1278.peg, 1116111.3.1749_10.peg, 1116111.3.2611_14.peg, 1116111.3.3395.peg, 1116111.3.4036.peg, WP_000130189.1, ECMP02101712_RS01575, ECMP02101712_RS11400, WP_001410759.1, ECMP02101712_RS03750, ECMP02101712_RS19210, 1116111.3.4330_21.peg, WP_001326492.1, ECMP02101712_RS08925, ECMP02101712_RS20085, ECMP02101712_RS09495, WP_001411004.1, ECMP02101712_RS22280, WP_000818415.1